C_beijerinckii_791 (DriesClose/Validation-PaRMMoSaHN): pyridoxal 5'-phosphate salvage I
Organism: an organism or community that the file does not name
3 reactions and 1 gene.

- ATP + Pyridoxal -> H+ + ADP + Pyridoxal phosphate in the cytosol. ATP:pyridoxal 5'-phosphotransferase (EC 2.7.1.35), encoded by HFBJIN_22870.
- ATP + Pyridoxol -> H+ + ADP + Pyridoxine phosphate in the cytosol. ATP:pyridoxine 5'-phosphotransferase (EC 2.7.1.35), encoded by HFBJIN_22870.
- ATP + PM -> H+ + ADP + Pyridoxamine phosphate in the cytosol. ATP:pyridoxal 5'-phosphotransferase (EC 2.7.1.35), encoded by HFBJIN_22870.